One subsystem of AGORA2 Serratia rubidaea NBRC 103169, a genome-scale metabolic model of Serratia rubidaea NBRC 103169, version 2.01: 28 reactions and 30 genes.

1. (R)-2,3-Dihydroxy-3-methylpentanoate:NADP+ oxidoreductase, EC 1.1.1.86
   (R)-2,3-Dihydroxy-3-methylpentanoate + Nicotinamide adenine dinucleotide phosphate <-> (R)-3-Hydroxy-3-methyl-2-oxopentanoate + proton + Nicotinamide adenine dinucleotide phosphate - reduced  (cytosol)
   Genes: SR2_RS19300

2. (S)-2-Aceto-2-hydroxybutanoate isomerase, EC 1.1.1.86, 5.4.99.3
   (S)-2-Aceto-2-hydroxybutanoate <-> (R)-3-Hydroxy-3-methyl-2-oxopentanoate  (cytosol)
   Genes: SR2_RS19300

3. acyl-CoA dehydrogenase (Isobutiryl-CoA), EC 1.3.8.1
   2 isobutyryl-CoA(4-) + O2 -> 2 2-Methylprop-2-enoyl-CoA + 2 Water  (cytosol)
   Genes: SR2_RS09650 or SR2_RS18120 or SR2_RS19165 or SR2_RS16340

4. dihydroxy-acid dehydratase (2,3-dihydroxy-3-methylbutanoate), EC 4.2.1.9
   (R)-2,3-Dihydroxy-3-methylbutanoate -> 3-methyl-2-oxobutanoate + Water  (cytosol)
   Genes: SR2_RS19320

5. 3-methyl-2-oxobutanoate synthase, EC 2.3.3.13, 4.1.3.12
   3-Carboxy-3-hydroxy-4-methylpentanoate + Coenzyme A + proton <-> 3-methyl-2-oxobutanoate + Acetyl-CoA + Water  (cytosol)
   Genes: SR2_RS13600 or SR2_RS01725

6. Valine Transaminase, EC 2.6.1.42, 2.6.1.6
   2-Oxoglutarate + L-valine <-> 3-methyl-2-oxobutanoate + L-glutamate  (cytosol)
   Genes: SR2_RS19325

7. Valine-pyruvate aminotransferase, reversible, EC 2.6.1.66
   Pyruvate + L-valine <-> 3-methyl-2-oxobutanoate + L-alanine  (cytosol)
   Genes: SR2_RS11340

8. Isoleucine Transaminase, EC 2.6.1.42
   2-Oxoglutarate + L-isoleucine <-> 3-methyl-2-oxopentanoate + L-glutamate  (cytosol)
   Genes: SR2_RS19325

9. 2-oxoisovalerate dehydrogenase (acylating; 3-methyl-2-oxopentanoate), EC 1.2.1.25
   3-methyl-2-oxopentanoate + Coenzyme A + Nicotinamide adenine dinucleotide -> 2-methylbutanoyl-CoA(4-) + Carbon dioxide + Nicotinamide adenine dinucleotide - reduced  (cytosol)

10. (S)-2-methylbutanoyl-CoA:oxygen 2,3-oxidoreductase, EC 1.3.8.1
   2 2-methylbutanoyl-CoA(4-) + O2 -> 2 2-methylcrotonoyl-CoA(4-) + 2 Water  (cytosol)
   Genes: SR2_RS09655 or (SR2_RS16340 or SR2_RS18120 or SR2_RS09650 or SR2_RS19165)

11. Leucine Transaminase, EC 2.6.1.42, 2.6.1.6, 2.6.1.67
   2-Oxoglutarate + L-leucine <-> 4-methyl-2-oxopentanoate + L-glutamate  (cytosol)
   Genes: SR2_RS19325

12. 2-oxoisovalerate dehydrogenase (acylating; 4-methyl-2-oxopentaoate), EC 1.2.1.25
   4-methyl-2-oxopentanoate + Coenzyme A + Nicotinamide adenine dinucleotide <-> Carbon dioxide + Isovaleryl-CoA + Nicotinamide adenine dinucleotide - reduced  (cytosol)

13. Dihydroxy-acid dehydratase (2,3-dihydroxy-3-methylpentanoate), EC 4.2.1.9
   (R)-2,3-Dihydroxy-3-methylpentanoate -> 3-methyl-2-oxopentanoate + Water  (cytosol)
   Genes: SR2_RS19320

14. 3 hydroxyisobutyrate dehydrogenase, EC 1.1.1.31
   3-hydroxy-2-methylpropanoate + Nicotinamide adenine dinucleotide -> 2-methyl-3-oxopropanoate + proton + Nicotinamide adenine dinucleotide - reduced  (cytosol)
   Genes: SR2_RS12905 or SR2_RS10185 or SR2_RS08170

15. methylmalonate-semialdehyde dehydrogenase, EC 1.2.1.27
   2-methyl-3-oxopropanoate + Coenzyme A + Nicotinamide adenine dinucleotide -> Carbon dioxide + Nicotinamide adenine dinucleotide - reduced + Propanoyl-CoA  (cytosol)
   Genes: SR2_RS19065

16. 3-isopropylmalate dehydrogenase (EC 1.1.1.85)
   3-Carboxy-2-hydroxy-4-methylpentanoate + Nicotinamide adenine dinucleotide <-> 3-Carboxy-4-methyl-2-oxopentanoate + proton + Nicotinamide adenine dinucleotide - reduced  (cytosol)
   Genes: SR2_RS13595

17. 2-Oxo-4-methyl-3-carboxypentanoate decarboxylation, EC 1.1.1.85
   3-Carboxy-4-methyl-2-oxopentanoate + proton -> 4-methyl-2-oxopentanoate + Carbon dioxide  (cytosol)

18. 3-isopropylmalate dehydratase, EC 4.2.1.33
   3-Carboxy-2-hydroxy-4-methylpentanoate <-> 2-Isopropylmaleate + Water  (cytosol)
   Genes: SR2_RS13585 or SR2_RS13590 or (SR2_RS13585 and SR2_RS13590)

19. 2-isopropylmalate hydratase, EC 4.2.1.33
   2-Isopropylmaleate + Water <-> 3-Carboxy-3-hydroxy-4-methylpentanoate  (cytosol)
   Genes: SR2_RS13585 or SR2_RS13590 or (SR2_RS13585 and SR2_RS13590)

20. ketol-acid reductoisomerase (2,3-dihydroxy-3-methylbutanoate), EC 1.1.1.86
   (R)-2,3-Dihydroxy-3-methylbutanoate + Nicotinamide adenine dinucleotide phosphate <-> (S)-2-Acetolactate + proton + Nicotinamide adenine dinucleotide phosphate - reduced  (cytosol)
   Genes: SR2_RS19300

21. 2-Acetolactate pyruvate-lyase (carboxylating), EC 2.2.1.6
   (S)-2-Acetolactate + Thiamine diphosphate <-> Hydroxy ethyl Thiamin diphosphate + Pyruvate  (cytosol)
   Genes: ((SR2_RS13550 or SR2_RS19335 or SR2_RS13615) and (SR2_RS13545 or SR2_RS13620 or SR2_RS19330)) or SR2_RS22105

22. (S)-2-Aceto-2-hydroxybutanoate pyruvate-lyase (carboxylating), EC 2.2.1.6
   2-Oxobutanoate + Hydroxy ethyl Thiamin diphosphate <-> (S)-2-Aceto-2-hydroxybutanoate + Thiamine diphosphate  (cytosol)
   Genes: (SR2_RS13620 or SR2_RS13545 or SR2_RS19330) and (SR2_RS13615 or SR2_RS19335 or SR2_RS13550)

23. pyruvatethiamin diphosphate acetaldehydetransferase, EC 2.2.1.6
   proton + Pyruvate + Thiamine diphosphate -> Carbon dioxide + Hydroxy ethyl Thiamin diphosphate  (cytosol)
   Genes: (SR2_RS08030 or SR2_RS16150) or ((SR2_RS19335 or SR2_RS13550 or SR2_RS13615) and (SR2_RS19330 or SR2_RS13620 or SR2_RS13545)) or SR2_RS22105 or SR2_RS17800

24. Lipoamide synthase, EC 1.2.4.1
   S-Acetyldihydrolipoamide + Thiamine diphosphate -> Hydroxy ethyl Thiamin diphosphate + lipoamide  (cytosol)
   Genes: SR2_RS17800

25. (S)-2-Acetolactate isomerase, EC 5.4.99.3, 1.1.1.86
   (S)-2-Acetolactate <-> 2-Oxo-3-hydroxyisovalerate  (cytosol)
   Genes: SR2_RS19300

26. ketol-acid reductoisomerase (2,3-dihydroxy-3-methylbutanoate), EC 1.1.1.86
   (R)-2,3-Dihydroxy-3-methylbutanoate + Nicotinamide adenine dinucleotide phosphate <-> 2-Oxo-3-hydroxyisovalerate + proton + Nicotinamide adenine dinucleotide phosphate - reduced  (cytosol)
   Genes: SR2_RS19300

27. 2-Methylacetyl-CoA thiolase, EC 2.3.1.16
   2-methylacetoacetyl-CoA(4-) + Coenzyme A -> Acetyl-CoA + Propanoyl-CoA  (cytosol)
   Genes: SR2_RS10190 or SR2_RS08165

28. methylmalonate-semialdehyde dehydrogenase (malonic semialdehyde), EC 1.2.1.27
   Coenzyme A + 3-oxopropanoate + Nicotinamide adenine dinucleotide -> Acetyl-CoA + Carbon dioxide + Nicotinamide adenine dinucleotide - reduced  (cytosol)
   Genes: SR2_RS19065

Subsystem: Valine, leucine, and isoleucine metabolism